One subsystem of AGORA2 Acinetobacter lwoffii NIPH 715, a genome-scale metabolic model of Acinetobacter lwoffii NIPH 715, version 2.01: 143 reactions and 112 genes.

reaction | equation | compartment | EC | gene rule | PMID
Demand for ATP, Cytosolic | ATP + H2O → ADP + H+ + phosphate | cytosol | - | - | -
DNA replication | → DNA replication | cytosol | - | F980_RS02760 and F980_RS07160 and F980_RS09545 and (F980_RS11155 or WP_004280593.1) and F980_RS02300 and unknown gene and F980_RS01340 and F980_RS07050 and F980_RS14750 and unknown gene and F980_RS01740 and F980_RS07170 and (F980_RS00850 or WP_004728977.1) and (F980_RS01185 or F980_RS09290) and F980_RS07055 and F980_RS13690 and F980_RS00860 and F980_RS03980 and unknown genes and (F980_RS10790 or WP_004731794.1 or F980_RS06315) and (F980_RS10680 or F980_RS00865) | -
Protein biosynthesis | → Protein biosynthesis | cytosol | - | F980_RS00995 and F980_RS12630 and F980_RS04080 and F980_RS01055 and F980_RS02105 and F980_RS09200 and F980_RS12620 and F980_RS12265 and F980_RS12670 and unknown gene and F980_RS14320 and F980_RS12565 and F980_RS12600 and F980_RS12665 and unknown gene and F980_RS11325 and F980_RS12625 and F980_RS12575 and F980_RS12660 and F980_RS14325 and F980_RS02095 and F980_RS12650 and F980_RS06300 and F980_RS14740 and F980_RS12645 and F980_RS14625 and F980_RS12605 and F980_RS12675 and F980_RS12680 and F980_RS02435 and F980_RS11700 and F980_RS04385 and F980_RS13050 and F980_RS13065 and unknown gene and F980_RS14265 and F980_RS11310 and F980_RS06305 and F980_RS12640 and F980_RS12595 and F980_RS14490 and F980_RS12635 and F980_RS02810 and F980_RS12610 and F980_RS02265 and F980_RS06955 and F980_RS09955 and F980_RS13270 and F980_RS06310 and F980_RS02100 and F980_RS12615 and (F980_RS00690 or fmt) and F980_RS12690 and F980_RS02430 and F980_RS01295 and F980_RS14360 and F980_RS09210 and F980_RS07020 and F980_RS05985 and F980_RS12695 and F980_RS02805 and F980_RS11330 and F980_RS12585 and F980_RS06150 and F980_RS05995 and F980_RS12890 and F980_RS12580 and F980_RS12655 and F980_RS14305 and F980_RS14300 and F980_RS10290 and F980_RS00870 and F980_RS12270 and F980_RS06950 and F980_RS09205 and F980_RS12685 and F980_RS03775 | -
RNA transcription | → RNA transcription | cytosol | - | F980_RS10915 and F980_RS02115 and unknown gene and F980_RS16230 and (F980_RS10350 or rnc) and F980_RS12570 and (F980_RS00875 or WP_004728981.1) and unknown genes and F980_RS13055 and (rpoD or F980_RS11265) and F980_RS13360 and F980_RS02110 | -
Boundary reactions, cytosol, leaves the system: 4-Hydroxy-benzyl alcohol; 5-deoxyribose; 5-Methylthio-D-ribose; S-Adenosyl-4-methylthio-2-oxobutanoate; Sodium; Biotin; 5-Deoxyadenosine; KDO(2)-lipid IV(A) with laurate; [ThiS protein].
Boundary reactions, extracellular space, both ways: 4-hydroxyphenylacetate; 5-Fluorouracil; 7-Aminoclonazepam; L-cysteate(1-); Acetate; Acetoacetate; Acetaldehyde; N-acetyl-D-glucosamine; Adenine; D-alanine; L-alanine; L-alanyl-L-aspartate; L-alanyl-L-glutamine; L-alanyl-L-glutamate; L-alanylglycine; L-alanyl-L-histidine; L-alanyl-L-leucine; L-alanyl-L-threonine; 7-Amino Nitrozepam; Arbutin; L-arginine; L-aspartate; Butyrate; butanesulfonate; calcium(2+); Cadmium; L-cysteinylglycine; Chloramphenicol; Choline; Citrate; Chloride; Carbon dioxide; Co2+; cytosine; Cu2+; Clonazepam; Ethanolamine; ethanesulfonate; Ethanol; 5-Fluorocytosine; Fe2+; Fe3+; D-Fructose; Fumarate; galactitol; D-Glucosamine; D-glucose; L-glutamate; Glycine; Glycyl-L-asparagine; Glycyl-L-aspartate; glycine betaine; Gly-Cys; Glycyl-L-glutamine; Glycyl-L-glutamate; Glycylleucine; Glycyl-L-methionine; Glycylphenylalanine; Glycylproline; Glycyl-L-tyrosine; proton; Water; Hydrogen sulfide; Hexadecanoate (n-C16:0); hexanesulfonate; Hg2+; L-histidine; Hypoxanthine; L-isoleucine; Isethionic acid; potassium; D-lactate; L-lactate; L-leucine; L-lysine; L-malate; Maltose; D-Mannose; methanol; D-Methionine; L-methionine; L-methionyl-L-alanine; L-methionine-R-sulfoxide; L-Methionine Sulfoxide; magnesium; Mn2+; D-Mannitol; 3-(n-Morpholino)Propanesulfonic Acid; Menaquinone 8; methanesulfonate; Sodium; Nicotinate; Nitrosochloramphenicol; Ammonium; Nitrite; Nitrate; Nitrazepam, Benzalin, Neozepam; O2; octadecanoate (n-C18:0); oxalate(2-); Lead; L-phenylalanine; Protoheme; hydrogenphosphate; Pimelate; (R)-Pantothenate; Diphosphate; L-proline; Salicin; D-glucitol; D-serine; L-serine; sulfate; Spermidine; Succinate; Sucrose; sulfoacetate; Taurine; Trehalose; L-tryptophan; thiosulfate(2-); tetradecanoate (n-C14:0); L-tyrosine; uracil; L-valine; Xanthine; Zinc.
Boundary reactions, cytosol, both ways: Produced biomass; Sulfur; Thiocarboxy-[ThiS protein].

Subsystem: Exchange/demand reaction